ROS detoxification in Acinetobacter baumannii ABNIH22
Subsystem of AGORA2 Acinetobacter baumannii ABNIH22, a genome-scale metabolic model of Acinetobacter baumannii ABNIH22, version 2.01. It holds 3 reactions and 8 genes.

1. Superoxide Dismutase, EC 1.15.1.1
   2 H+ + 2 superoxide → Hydrogen peroxide + O2  (cytosol)
   Genes: ABNIH22_RS35545 or ABNIH22_RS34710

2. hydrogen peroxide reductase (thioredoxin), EC 1.11.1.7
   Hydrogen peroxide + Reduced thioredoxin → 2 H2O + Oxidized thioredoxin  (cytosol)
   Genes: ABNIH22_RS38485 or ABNIH22_RS24905

3. Hydrogen-Peroxide:Hydrogen-Peroxide Oxidoreductase Ec:1.11.1.6
   2 Hydrogen peroxide → 2 H2O + O2  (cytosol)
   Genes: ABNIH22_RS23965 or ABNIH22_RS37040 or ABNIH22_RS27245 or ABNIH22_RS24295